Cardiolipin Biosynthesis CL(a-13:0/18:0/19:0/i-24:0) (SMP0319972)

Organism: Mus musculus
Category: Metabolite Pathway / Metabolic

Summary:
Cardiolipin (CL) is an important component of the inner mitochondrial membrane where it constitutes about 20% of the total lipid composition. It is essential for the optimal function of numerous enzymes that are involved in mitochondrial energy metabolism (Wikipedia). Cardiolipin biosynthesis occurs mainly in the mitochondria, but there also exists an alternative synthesis route for CDP-diacylglycerol that takes place in the endoplasmic reticulum. This second route may supplement this pathway. All membrane-localized enzymes are coloured dark green in the image. First, dihydroxyacetone phosphate (or glycerone phosphate) from glycolysis is used by the cytosolic enzyme glycerol-3-phosphate dehydrogenase [NAD(+)] to synthesize sn-glycerol 3-phosphate. Second, the mitochondrial outer membrane enzyme glycerol-3-phosphate acyltransferase esterifies an acyl-group to the sn-1 position of sn-glycerol 3-phosphate to form 1-acyl-sn-glycerol 3-phosphate (lysophosphatidic acid or LPA). Third, the enzyme 1-acyl-sn-glycerol-3-phosphate acyltransferase converts LPA into phosphatidic acid (PA or 1,2-diacyl-sn-glycerol 3-phosphate) by esterifying an acyl-group to the sn-2 position of the glycerol backbone. PA is then transferred to the inner mitochondrial membrane to continue cardiolipin synthesis. Fourth, magnesium-dependent phosphatidate cytidylyltransferase catalyzes the conversion of PA into CDP-diacylglycerol. Fifth, CDP-diacylglycerol--glycerol-3-phosphate 3-phosphatidyltransferase synthesizes phosphatidylglycerophosphate (PGP). Sixth, phosphatidylglycerophosphatase and protein-tyrosine phosphatase dephosphorylates PGP to form phosphatidylglycerol (PG). Last, cardiolipin synthase catalyzes the synthesis of cardiolipin by transferring a phosphatidyl group from a second CDP-diacylglycerol to PG. It requires a divalent metal cation cofactor.

Reactions among these elements:
1. Dihydroxyacetone phosphate + NADH => Glycerol 3-phosphate + NAD; enzyme: Glycerol-3-phosphate dehydrogenase [NAD(+)], cytoplasmic (Gpd1)
2. Anteisotridecanoyl-CoA + Glycerol 3-phosphate => Coenzyme A + LysoPA(a-13:0/0:0); enzyme: Glycerol-3-phosphate acyltransferase

Proteins:
Glycerol-3-phosphate dehydrogenase [NAD(+)], cytoplasmic (Gpd1, P13707); Glycerol-3-phosphate dehydrogenase [NAD(+)], cytoplasmic (Gpd1, Q5DTS5); 1-Acyl-sn-glycerol-3-phosphate acyltransferase epsilon (Agpat5, Q9D1E8); 1-acyl-sn-glycerol-3-phosphate acyltransferase epsilon (Agpat5, Q8CGN6); Phosphatidate cytidylyltransferase 2 (Cds2, Q99L43); Phosphatidate cytidylyltransferase 2 (Cds2, Q6NSU1); CDP-diacylglycerol--glycerol-3-phosphate 3-phosphatidyltransferase, mitochondrial (Pgs1, Q8BHF7); CDP-diacylglycerol--glycerol-3-phosphate 3-phosphatidyltransferase, mitochondrial (Pgs1, Q8R4R7); Phosphatidylglycerophosphatase and protein-tyrosine phosphatase 1 (Ptpmt1, Q66GT5); Phosphatidylglycerophosphatase and protein-tyrosine phosphatase 1 (Ptpmt1, Q9D622); Glycerol-3-phosphate acyltransferase; Cardiolipin synthase

Genes in the diagram:
Gpam, Crls1

Metabolites:
Anteisotridecanoyl-CoA; Coenzyme A; Cytidine monophosphate; Cytidine triphosphate; Dihydroxyacetone phosphate; Glycerol 3-phosphate; Hydrogen Ion; LysoPA(a-13:0/0:0); NAD; NADH; PG(16:0/16:0); Phosphate; Pyrophosphate; Stearoyl-CoA; Water

References:
PMID 3027100, PMID 3755721, PMID 3015943, PMID 1721057, PMID 16682971, PMID 16141072